One subsystem of 504 (emmaatlls/git_repository_emma), a genome-scale metabolic model of an organism or community that the file does not name: 9 reactions and 7 genes.
The model file names no subsystems; reactions are grouped by the subsystem or pathway that their identifiers have in BiGG, VMH, KEGG or MetaCyc, so a group may be only a fragment of its pathway.

1. Acetyl CoA C acyltransferase  decanoyl CoA, EC 2.3.1.16
   Acetyl-CoA + Decanoyl CoA <-> 3-Oxododecanoyl-CoA + Coenzyme A  (cytosol)
   Genes: BJFLDI_03091

2. Acetyl CoA C acyltransferase  dodecanoyl CoA
   Acetyl-CoA + Dodecanoyl CoA n C120CoA <-> 3-Oxotetradecanoyl-CoA + Coenzyme A  (cytosol)
   Genes: BJFLDI_03091

3. Acyl CoA dehydrogenase  2 methylbutnoyl CoA, EC 1.3.99.2
   2 2-Methylbutanoyl-CoA + O2 -> 2 Trans-2-Methylbut-2-enoyl-CoA + 2 H2O  (cytosol)
   Genes: BJFLDI_00086

4. Acyl CoA dehydrogenase  decanoyl CoA, EC 1.3.99.3
   Decanoyl CoA + Nicotinamide adenine dinucleotide <-> Trans-Dec-2-enoyl-CoA + H+ + Nicotinamide adenine dinucleotide - reduced  (cytosol)
   Genes: BJFLDI_04238

5. Acyl CoA dehydrogenase  dodecanoyl CoA
   Dodecanoyl CoA n C120CoA + Nicotinamide adenine dinucleotide <-> H+ + Nicotinamide adenine dinucleotide - reduced + Trans Dodec 2 enoyl CoA  (cytosol)
   Genes: BJFLDI_04238

6. Acyl-CoA dehydrogenase (hexadecanoyl-CoA)
   Nicotinamide adenine dinucleotide + Palmitoyl-CoA (n-C16:0CoA) <-> H+ + Trans-Hexadec-2-enoyl-CoA + Nicotinamide adenine dinucleotide - reduced  (cytosol)
   Genes: BJFLDI_04238

7. 3 hydroxyacyl CoA dehydrogenase  acetoacetyl CoA, EC 1.1.1.35
   Acetoacetyl-CoA + H+ + Nicotinamide adenine dinucleotide - reduced <-> S 3 Hydroxybutyryl CoA + Nicotinamide adenine dinucleotide  (cytosol)
   Genes: BJFLDI_03089

8. 3 hydroxyacyl CoA dehydrogenase
   3-Hydroxy-2-methylpropanoate + Nicotinamide adenine dinucleotide -> H+ + S Methylmalonate semialdehyde + Nicotinamide adenine dinucleotide - reduced  (cytosol)
   Genes: BJFLDI_03089

9. B-ketoacyl synthetase (n-C14:0), EC 2.3.1.41
   Acetyl-CoA + 17 H+ + 6 Malonyl CoA + 12 Nicotinamide adenine dinucleotide phosphate - reduced -> 6 CO2 + 7 Coenzyme A + 5 H2O + 12 Nicotinamide adenine dinucleotide phosphate + Tetradecanoate (n-C14:0)  (cytosol)
   Genes: (BJFLDI_05581 and BJFLDI_05582) or (BJFLDI_01498 and BJFLDI_05581 and BJFLDI_05582)

Genes: BJFLDI_03091, BJFLDI_00086, BJFLDI_04238, BJFLDI_03089, BJFLDI_05581, BJFLDI_05582, BJFLDI_01498

Subsystem: Lipids